Chloroalkane and chloroalkene degradation in Lacticaseibacillus rhamnosus
Subsystem of Lactobacillus rhamnosus strain 24 (Tjmoutinho/Lactobacillus), a genome-scale metabolic model of Lacticaseibacillus rhamnosus. It holds 3 reactions and 3 genes.
The model file names no subsystems; reactions are grouped by the subsystem or pathway that their identifiers have in BiGG, VMH, KEGG or MetaCyc, so a group may be only a fragment of its pathway.

1. trans-3-Chloro-2-propene-1-ol:NAD+ oxidoreductase (rxn14054_c), EC 1.1.1.1
   NAD + trans-3-Chloro-2-propene-1-ol <-> NADH + H+ + 3-Chloroallyl aldehyde  (cytosol)
   Genes: 47715__SBML_DOTCSBML_DOT__peg_._1940 or 47715__SBML_DOTCSBML_DOT__peg_._1974

2. cis-3-Chloro-2-propene-1-ol:NAD+ oxidoreductase (rxn14089_c), EC 1.1.1.1
   NAD + cis-3-Chloro-2-propene-1-ol <-> NADH + H+ + cis-3-Chloroallyl aldehyde  (cytosol)
   Genes: 47715__SBML_DOTCSBML_DOT__peg_._1940 or 47715__SBML_DOTCSBML_DOT__peg_._1974

3. dichloromethane chloride-lyase (adding H2O; chloride-hydrolysing; formaldehyde-forming) (rxn00428_c), EC 4.5.1.3
   H2O + Dichloromethane <-> Formaldehyde + 2 H+ + 2 Cl-  (cytosol)
   Genes: 47715__SBML_DOTCSBML_DOT__peg_._651